A KEGG organism pathway
Organism: Alteromonas australica H 17 (Prokaryotes > Bacteria > other Gammaproteobacteria > Alteromonas)
Genes are placed on KEGG's reference pathway by orthology. The organism may not use every step.

Reaction sequence 1:
1. D-Fructose 6-phosphate => D-Glucosamine 6-phosphate. L-Glutamine + D-Fructose 6-phosphate <=> L-Glutamate + D-Glucosamine 6-phosphate (R00768, EC 2.6.1.16). Catalysed by glutamine---fructose-6-phosphate transaminase (isomerizing): EP13_14050, EP13_18190.
2. D-Glucosamine 6-phosphate => alpha-D-Glucosamine 1-phosphate. alpha-D-Glucosamine 1-phosphate <=> D-Glucosamine 6-phosphate (R02060, EC 5.4.2.10). Catalysed by phosphoglucosamine mutase: glmM (EP13_09205).
3. alpha-D-Glucosamine 1-phosphate => N-Acetyl-alpha-D-glucosamine 1-phosphate. Acetyl-CoA + alpha-D-Glucosamine 1-phosphate <=> CoA + N-Acetyl-alpha-D-glucosamine 1-phosphate (R05332, EC 2.3.1.157). Catalysed by bifunctional UDP-N-acetylglucosamine pyrophosphorylase / glucosamine-1-phosphate N-acetyltransferase: glmU (EP13_18205).
4. N-Acetyl-alpha-D-glucosamine 1-phosphate => UDP-N-acetyl-alpha-D-glucosamine. UTP + N-Acetyl-alpha-D-glucosamine 1-phosphate <=> Diphosphate + UDP-N-acetyl-alpha-D-glucosamine (R00416, EC 2.7.7.23). Catalysed by bifunctional UDP-N-acetylglucosamine pyrophosphorylase / glucosamine-1-phosphate N-acetyltransferase: glmU.
5. UDP-N-acetyl-alpha-D-glucosamine => UDP-N-acetyl-3-(1-carboxyvinyl)-D-glucosamine. Phosphoenolpyruvate + UDP-N-acetyl-alpha-D-glucosamine <=> UDP-N-acetyl-3-(1-carboxyvinyl)-D-glucosamine + Orthophosphate (R00660, EC 2.5.1.7). Catalysed by UDP-N-acetylglucosamine 1-carboxyvinyltransferase: EP13_03880, EP13_08150.
6. UDP-N-acetyl-3-(1-carboxyvinyl)-D-glucosamine => UDP-N-acetylmuramate. UDP-N-acetylmuramate + NAD+ <=> UDP-N-acetyl-3-(1-carboxyvinyl)-D-glucosamine + NADH + H+ (R03191, EC 1.3.1.98). Catalysed by UDP-N-acetylmuramate dehydrogenase: EP13_08155. Alternatively: UDP-N-acetylmuramate + NADP+ <=> UDP-N-acetyl-3-(1-carboxyvinyl)-D-glucosamine + NADPH + H+ (R03192, EC 1.3.1.98). Catalysed by UDP-N-acetylmuramate dehydrogenase: EP13_08155.

Reaction sequence 2:
1. D-Ribulose 5-phosphate => D-Arabinose 5-phosphate. D-Arabinose 5-phosphate <=> D-Ribulose 5-phosphate (R01530, EC 5.3.1.13). Catalysed by arabinose-5-phosphate isomerase: EP13_03840.
2. D-Arabinose 5-phosphate => 3-Deoxy-D-manno-octulosonate 8-phosphate. 3-Deoxy-D-manno-octulosonate 8-phosphate + Orthophosphate <=> Phosphoenolpyruvate + D-Arabinose 5-phosphate + H2O (R03254, EC 2.5.1.55). Catalysed by 2-dehydro-3-deoxyphosphooctonate aldolase (KDO 8-P synthase): EP13_07700.
3. 3-Deoxy-D-manno-octulosonate 8-phosphate => 3-Deoxy-D-manno-octulosonate. 3-Deoxy-D-manno-octulosonate 8-phosphate + H2O <=> 3-Deoxy-D-manno-octulosonate + Orthophosphate (R03350, EC 3.1.3.45). Catalysed by 3-deoxy-D-manno-octulosonate 8-phosphate phosphatase (KDO 8-P phosphatase): EP13_03835.
4. 3-Deoxy-D-manno-octulosonate => CMP-3-deoxy-D-manno-octulosonate. CTP + 3-Deoxy-D-manno-octulosonate <=> Diphosphate + CMP-3-deoxy-D-manno-octulosonate (R03351, EC 2.7.7.38). Catalysed by 3-deoxy-manno-octulosonate cytidylyltransferase (CMP-KDO synthetase): EP13_09385.

Reaction sequence 3:
1. D-Glucose 1-phosphate => dTDP-glucose. dTTP + D-Glucose 1-phosphate <=> Diphosphate + dTDP-glucose (R02328, EC 2.7.7.24). Catalysed by glucose-1-phosphate thymidylyltransferase: EP13_16600.
2. dTDP-glucose => dTDP-4-oxo-6-deoxy-D-glucose. dTDP-glucose <=> dTDP-4-oxo-6-deoxy-D-glucose + H2O (R06513, EC 4.2.1.46). Catalysed by dTDP-glucose 4,6-dehydratase: EP13_16585.
3. dTDP-4-oxo-6-deoxy-D-glucose <=> dTDP-4-dehydro-beta-L-rhamnose (R06514, EC 5.1.3.13). Catalysed by dTDP-4-dehydrorhamnose 3,5-epimerase: EP13_16595.
4. dTDP-4-dehydro-beta-L-rhamnose => dTDP-L-rhamnose. dTDP-L-rhamnose + NADP+ <=> dTDP-4-dehydro-beta-L-rhamnose + NADPH + H+ (R02777, EC 1.1.1.133). Catalysed by dTDP-4-dehydrorhamnose reductase: EP13_16590.

Reaction sequence 4:
1. alpha-D-Glucose => alpha-D-Glucose 6-phosphate. ATP + alpha-D-Glucose <=> ADP + alpha-D-Glucose 6-phosphate (R01786, EC 2.7.1.2). Catalysed by glucokinase: glk (EP13_11490).
2. alpha-D-Glucose 6-phosphate => D-Glucose 1-phosphate. D-Glucose 1-phosphate <=> alpha-D-Glucose 6-phosphate (R00959, EC 5.4.2.2). Catalysed by phosphoglucomutase: EP13_07760.
3. D-Glucose 1-phosphate => UDP-glucose. UTP + D-Glucose 1-phosphate <=> Diphosphate + UDP-glucose (R00289, EC 2.7.7.9). Catalysed by UTP--glucose-1-phosphate uridylyltransferase: EP13_04660.

Reaction sequence 5:
1. alpha-D-Galactose => alpha-D-Galactose 1-phosphate. ATP + alpha-D-Galactose <=> ADP + alpha-D-Galactose 1-phosphate (R01092, EC 2.7.1.6). Catalysed by galactokinase: EP13_01130.
2. alpha-D-Galactose 1-phosphate => UDP-alpha-D-galactose. UDP-glucose + alpha-D-Galactose 1-phosphate <=> D-Glucose 1-phosphate + UDP-alpha-D-galactose (R00955, EC 2.7.7.12). Catalysed by UDPglucose--hexose-1-phosphate uridylyltransferase: EP13_01125.

Reaction sequence 6:
1. UDP-glucose => UDP-glucuronate. UDP-glucose + H2O + 2 NAD+ <=> UDP-glucuronate + 2 NADH + 2 H+ (R00286, EC 1.1.1.22). Catalysed by UDPglucose 6-dehydrogenase: EP13_16575.
2. UDP-glucuronate <=> UDP-D-galacturonate (R01385, EC 5.1.3.6). Catalysed by UDP-glucuronate 4-epimerase: EP13_07500.

Reaction sequence 7 (genes listed for only part of it):
1. Sedoheptulose 7-phosphate <=> D-glycero-beta-D-manno-Heptose 7-phosphate (R05645, EC 5.3.1.28). Catalysed by D-sedoheptulose 7-phosphate isomerase: EP13_14875.
2. D-glycero-beta-D-manno-Heptose 7-phosphate => D-glycero-beta-D-manno-Heptose 1,7-bisphosphate. ATP + D-glycero-beta-D-manno-Heptose 7-phosphate <=> ADP + D-glycero-beta-D-manno-Heptose 1,7-bisphosphate (R05646, EC 2.7.1.167). Catalysed by D-beta-D-heptose 7-phosphate kinase / D-beta-D-heptose 1-phosphate adenosyltransferase: EP13_13345.
3. D-glycero-beta-D-manno-Heptose 1,7-bisphosphate => D-glycero-beta-D-manno-Heptose 1-phosphate. D-glycero-beta-D-manno-Heptose 1,7-bisphosphate + H2O <=> D-glycero-beta-D-manno-Heptose 1-phosphate + Orthophosphate (R05647, EC 3.1.3.82). Catalysed by D-glycero-D-manno-heptose 1,7-bisphosphate phosphatase: EP13_09735.
4. D-glycero-beta-D-manno-Heptose 1-phosphate => ADP-D-glycero-beta-D-manno-heptose. ATP + D-glycero-beta-D-manno-Heptose 1-phosphate <=> Diphosphate + ADP-D-glycero-beta-D-manno-heptose (R05644, EC 2.7.7.70). Catalysed by D-beta-D-heptose 7-phosphate kinase / D-beta-D-heptose 1-phosphate adenosyltransferase: EP13_13345.
5. ADP-D-glycero-beta-D-manno-heptose => ADP-L-glycero-beta-D-manno-heptose. Reaction R05176. No gene is listed for this step.

Reaction sequence 8 (genes listed for only part of it):
1. Sedoheptulose 7-phosphate <=> D-glycero-alpha-D-manno-Heptose 7-phosphate (R09769, EC 5.3.1.28). Catalysed by D-sedoheptulose 7-phosphate isomerase: EP13_14875.
2. D-glycero-alpha-D-manno-Heptose 7-phosphate => D-glycero-alpha-D-manno-Heptose 1,7-bisphosphate. Reaction R09770. No gene is listed for this step.
3. D-glycero-alpha-D-manno-Heptose 1,7-bisphosphate => D-glycero-alpha-D-manno-Heptose 1-phosphate. D-glycero-alpha-D-manno-Heptose 1,7-bisphosphate + H2O <=> D-glycero-alpha-D-manno-Heptose 1-phosphate + Orthophosphate (R09771, EC 3.1.3.83). Catalysed by D-glycero-D-manno-heptose 1,7-bisphosphate phosphatase: EP13_09735.
4. D-glycero-alpha-D-manno-Heptose 1-phosphate => GDP-D-glycero-alpha-D-manno-heptose. Reaction R09772. No gene is listed for this step.

Reaction sequence 9 (genes listed for only part of it):
1. D-Mannose => D-Mannose 6-phosphate. Reaction R01326. No gene is listed for this step.
2. D-Mannose 6-phosphate <=> D-Mannose 1-phosphate (R01818, EC 5.4.2.8). Catalysed by phosphomannomutase: EP13_09530.
3. D-Mannose 1-phosphate => GDP-mannose. GTP + D-Mannose 1-phosphate <=> Diphosphate + GDP-mannose (R00885, EC 2.7.7.13). Catalysed by mannose-1-phosphate guanylyltransferase: cpsB (EP13_16650).

Further reactions:
UDP-N-acetyl-alpha-D-glucosamine => UDP-2-acetamido-2,6-dideoxy-beta-L-arabino-hexos-4-ulose. UDP-N-acetyl-alpha-D-glucosamine <=> UDP-2-acetamido-2,6-dideoxy-beta-L-arabino-hexos-4-ulose + H2O (R09697, EC 4.2.1.115). Catalysed by UDP-N-acetylglucosamine 4,6-dehydratase: EP13_05070.
Pseudaminic acid => CMP-pseudaminic acid. Pseudaminic acid + CTP <=> CMP-pseudaminic acid + Diphosphate (R09843, EC 2.7.7.81). Catalysed by pseudaminic acid cytidylyltransferase: EP13_05080.
UDP-N-acetyl-2-amino-2-deoxy-D-glucuronate => UDP-2-acetamido-2-deoxy-alpha-D-ribo-hex-3-uluronate. UDP-N-acetyl-2-amino-2-deoxy-D-glucuronate + NAD+ <=> UDP-2-acetamido-2-deoxy-alpha-D-ribo-hex-3-uluronate + NADH + H+ (R10140, EC 1.1.1.335). Catalysed by UDP-N-acetyl-2-amino-2-deoxyglucuronate dehydrogenase: EP13_13975.
1,6-Anhydro-N-acetyl-beta-muramate => N-Acetylmuramic acid 6-phosphate. ATP + 1,6-Anhydro-N-acetyl-beta-muramate + H2O <=> ADP + N-Acetylmuramic acid 6-phosphate (R12755, EC 2.7.1.170). Catalysed by anhydro-N-acetylmuramic acid kinase: EP13_15120.
UDP-glucose <=> UDP-alpha-D-galactose (R00291, EC 5.1.3.2). Catalysed by UDP-glucose 4-epimerase: EP13_04605.
D-Glucose 1-phosphate => ADP-glucose. ATP + D-Glucose 1-phosphate <=> Diphosphate + ADP-glucose (R00948, EC 2.7.7.27). Catalysed by glucose-1-phosphate adenylyltransferase: glgC (EP13_08290).
alpha-D-Glucose 6-phosphate <=> D-Fructose 6-phosphate (R13199, EC 5.3.1.9). Catalysed by glucose-6-phosphate isomerase: EP13_14735.
D-Fructose => D-Fructose 6-phosphate. ATP + D-Fructose <=> ADP + D-Fructose 6-phosphate (R00760, EC 2.7.1.4). Catalysed by fructokinase: EP13_17435.

Name of this pathway: Biosynthesis of nucleotide sugars - Alteromonas australica H 17
KEGG pathway aal01250
Class: Pathway map

Modules complete in this genome:
CMP-KDO biosynthesis, ribulose-5P => CMP-KDO (M00063)
UDP-Glc biosynthesis, Glc => UDP-Glc (M00549)
UDP-Gal biosynthesis, Gal => UDP-Gal (M00554)
dTDP-L-Rha biosynthesis, Glc-1P => dTDP-L-Rha (M00793)
UDP-GlcNAc biosynthesis, prokaryotes, Fru-6P => UDP-GlcNAc (M00909)
UDP-MurNAc biosynthesis, Fru-6P => UDP-MurNAc (M00995)
UDP-GlcA/GalA biosynthesis, UDP-Glc => UDP-GlcA => UDP-GalA (M00999)
